glycerol-3-phosphate shuttle in an organism or community that the file does not name
Subsystem of L_lactis_310 (DriesClose/Validation-PaRMMoSaHN), a genome-scale metabolic model of an organism or community that the file does not name. It holds 8 reactions and 2 genes.

- H+ + NADH + Glycerone-phosphate => NAD + Glycerol-3-phosphate in the cytosol. sn-Glycerol-3-phosphate:NAD+ 2-oxidoreductase (EC 1.1.1.8), encoded by MAHDIM_07610. KEGG R00842; MetaNetX MNXR99876.
- Glycerol-3-phosphate + Menaquinone 7 => Glycerone-phosphate + mql7 in the cytosol. glycerol-3-phosphate dehydrogenase (menaquinone 7) (EC 1.1.5.3), encoded by MAHDIM_07115.
- Glycerol-3-phosphate + Ubiquinone-8 => Glycerone-phosphate + Ubiquinol-8 in the cytosol. sn-glycerol 3-phosphate:ubiquinone-8 oxidoreductase (EC 1.1.5.3), encoded by MAHDIM_07115.
- Glycerol-3-phosphate + Menaquinone 8 => Glycerone-phosphate + Menaquinol 8 in the cytosol. glycerol-3-phosphate dehydrogenase (menaquinone-8) (EC 1.1.5.3), encoded by MAHDIM_07115.
- Glycerol-3-phosphate + 2-Demethylmenaquinone 8 => Glycerone-phosphate + 2-Demethylmenaquinol 8 in the cytosol. anaerobic glycerol-3-phosphate dehydrogenase (EC 1.1.5.3), encoded by MAHDIM_07115.
- Glycerol-3-phosphate + methylmenaquinone 7 => Glycerone-phosphate + methymenaquinol 7 in the cytosol. glycerol-3-phosphate dehydrogenase (methylmenaquinone 7) (EC 1.1.5.3), encoded by MAHDIM_07115.
- Glycerol-3-phosphate + Q => Glycerone-phosphate + QH2 in the cytosol. sn-glycerol 3-phosphate:ubiquinone oxidoreductase (EC 1.1.5.3), encoded by MAHDIM_07115.
- Glycerol-3-phosphate + Chinone => Glycerone-phosphate + Quinol in the cytosol. sn-glycerol 3-phosphate:quinone oxidoreductase (EC 1.1.5.3), encoded by MAHDIM_07115.